Cardiolipin Biosynthesis CL(i-12:0/16:0/i-16:0/18:0) (SMP0315191)

Organism: Mus musculus
Category: Metabolite Pathway / Metabolic

Description:
Cardiolipin (CL) is an important component of the inner mitochondrial membrane where it constitutes about 20% of the total lipid composition. It is essential for the optimal function of numerous enzymes that are involved in mitochondrial energy metabolism (Wikipedia). Cardiolipin biosynthesis occurs mainly in the mitochondria, but there also exists an alternative synthesis route for CDP-diacylglycerol that takes place in the endoplasmic reticulum. This second route may supplement this pathway. All membrane-localized enzymes are coloured dark green in the image. First, dihydroxyacetone phosphate (or glycerone phosphate) from glycolysis is used by the cytosolic enzyme glycerol-3-phosphate dehydrogenase [NAD(+)] to synthesize sn-glycerol 3-phosphate. Second, the mitochondrial outer membrane enzyme glycerol-3-phosphate acyltransferase esterifies an acyl-group to the sn-1 position of sn-glycerol 3-phosphate to form 1-acyl-sn-glycerol 3-phosphate (lysophosphatidic acid or LPA). Third, the enzyme 1-acyl-sn-glycerol-3-phosphate acyltransferase converts LPA into phosphatidic acid (PA or 1,2-diacyl-sn-glycerol 3-phosphate) by esterifying an acyl-group to the sn-2 position of the glycerol backbone. PA is then transferred to the inner mitochondrial membrane to continue cardiolipin synthesis. Fourth, magnesium-dependent phosphatidate cytidylyltransferase catalyzes the conversion of PA into CDP-diacylglycerol. Fifth, CDP-diacylglycerol--glycerol-3-phosphate 3-phosphatidyltransferase synthesizes phosphatidylglycerophosphate (PGP). Sixth, phosphatidylglycerophosphatase and protein-tyrosine phosphatase dephosphorylates PGP to form phosphatidylglycerol (PG). Last, cardiolipin synthase catalyzes the synthesis of cardiolipin by transferring a phosphatidyl group from a second CDP-diacylglycerol to PG. It requires a divalent metal cation cofactor.

References:
PMID 3027100, PMID 3755721, PMID 3015943, PMID 1721057, PMID 16682971, PMID 16141072